One subsystem of ModelinRefCondition_ahcys (SystemsBioinformatics/cbmpy), a genome-scale metabolic model of an organism or community that the file does not name: 10 reactions.
The model file names no subsystems; reactions are grouped by the subsystem or pathway that their identifiers have in BiGG, VMH, KEGG or MetaCyc, so a group may be only a fragment of its pathway.

- NAD+ + H2O + Imidazole-4-acetaldehyde → 2 H+ + NADH + Imidazole-4-acetate in the cytosol. Imidazole acetaldeyde dehydrogenase (EC 1.2.1.3), no gene assigned.
- ATP + alpha-D-Ribose 5-phosphate ⇌ H+ + AMP + 5-Phospho-alpha-D-ribose 1-diphosphate in the cytosol. phosphoribosylpyrophosphate synthetase (EC 2.7.6.1), no gene assigned.
- ATP + 5-Phospho-alpha-D-ribose 1-diphosphate → Diphosphate + 1-(5-Phosphoribosyl)-ATP in the cytosol. ATP phosphoribosyltransferase (EC 2.4.2.17), no gene assigned.
- H2O + 1-(5-Phosphoribosyl)-ATP → H+ + Diphosphate + 1-(5-Phosphoribosyl)-AMP in the cytosol. phosphoribosyl-ATP pyrophosphatase (EC 3.6.1.31), no gene assigned.
- H2O + 1-(5-Phosphoribosyl)-AMP → 1-(5-Phosphoribosyl)-5-[(5-phosphoribosylamino)methylideneamino]imidazole-4-carboxamide in the cytosol. phosphoribosyl-AMP cyclohydrolase (EC 3.5.4.19), no gene assigned.
- L-Glutamine + 5-[(5-phospho-1-deoxyribulos-1-ylamino)methylideneamino]-1-(5-phosphoribosyl)imidazole-4-carboxamide → H+ + L-Glutamate + 5-Amino-1-(5-Phospho-D-ribosyl)imidazole-4-carboxamide + D-erythro-1-(Imidazol-4-yl)glycerol 3-phosphate in the cytosol. Imidazole-glycerol-3-phosphate synthase (EC 2.4.2.-, 4.1.3.-, 4.3.2.), no gene assigned.
- D-erythro-1-(Imidazol-4-yl)glycerol 3-phosphate → H2O + 3-(Imidazol-4-yl)-2-oxopropyl phosphate in the cytosol. imidazoleglycerol-phosphate dehydratase (EC 4.2.1.19), no gene assigned.
- L-Glutamate + 3-(Imidazol-4-yl)-2-oxopropyl phosphate → 2-Oxoglutarate + L-Histidinol phosphate in the cytosol. histidinol-phosphate transaminase (EC 2.6.1.9), no gene assigned.
- H2O + L-Histidinol phosphate → Phosphate + L-Histidinol in the cytosol. histidinol-phosphatase (EC 3.1.3.15), no gene assigned.
- 2 NAD+ + H2O + L-Histidinol → 3 H+ + 2 NADH + L-Histidine in the cytosol. histidinol dehydrogenase (EC 1.1.1.23), no gene assigned.

Subsystem: Histidine metabolism